Cholesterol metabolism in Helicobacter pylori 8A3
Subsystem of AGORA2 Helicobacter pylori 8A3, a genome-scale metabolic model of Helicobacter pylori 8A3, version 2.01. It holds 4 reactions and 3 genes.
Reactions are grouped by the subsystem they have in other AGORA2 strains.

1. Dimethylallyltranstransferase (DMATT), EC 2.5.1.1
   Dimethylallyl diphosphate + Isopentenyl diphosphate -> Geranyl diphosphate + Diphosphate  (cytoplasm)
   Genes: unknown gene and HP8A3_RS02660 and unknown genes

2. Geranyltranstransferase (GRTT), EC 2.5.1.10
   Geranyl diphosphate + Isopentenyl diphosphate -> Farnesyl diphosphate + Diphosphate  (cytoplasm)
   Genes: unknown genes and HP8A3_RS02660 and unknown gene) or HP8A3_RS02660

3. Farnesyltranstransferase (Trans, Trans, Cis-Geranylgeranyl Diphosphate-Generating) (FT), EC 2.5.1.-
   Farnesyl diphosphate + Isopentenyl diphosphate -> Diphosphate + trans,trans,cis-Geranylgeranyl diphosphate  (cytoplasm)
   Genes: HP8A3_RS05615

4. Squalene epoxidase (nad[c]) (SQLE)
   H+ + NADH + O2 + squalene -> (S)-2,3-epoxysqualene + H2O + NAD+  (cytoplasm)
   Genes: WP_000494599.1